filtered-Reactions.tbl (DriesClose/Validation-PaRMMoSaHN): L-citrulline biosynthesis
Organism: an organism or community that the file does not name
6 reactions and 4 genes.

1. L-Glutamine amidohydrolase, EC 3.5.1.38, 3.5.1.2
   H2O + L-Glutamine -> NH3 + L-Glutamate  (cytosol)
   Genes: NOEMGP_08795 or NOEMGP_22515
   KEGG R00256; MetaNetX MNXR100030

2. ATP:L-glutamate 5-phosphotransferase, EC 2.7.2.11
   ATP + L-Glutamate <-> ADP + L-Glutamyl 5-phosphate  (cytosol)
   Genes: NOEMGP_02290
   KEGG R00239; MetaNetX MNXR100277

3. L-glutamate-5-semialdehyde:NADP+ 5-oxidoreductase (phosphorylating), EC 1.2.1.41
   H+ + NADPH + L-Glutamyl 5-phosphate -> Phosphate + NADP + L-Glutamate5-semialdehyde  (cytosol)
   Genes: NOEMGP_02305
   KEGG R03313; MetaNetX MNXR99896

4. Carbamoyl-phosphate:L-ornithine carbamoyltransferase, EC 2.1.3.3
   Carbamoylphosphate + Ornithine -> H+ + Phosphate + Citrulline  (cytosol)
   KEGG R01398; MetaNetX MNXR102137

5. D-Glutamine amidohydrolase, EC 3.5.1.38, 3.5.1.2
   H2O + D-Glutamine -> NH3 + D-Glutamate  (cytosol)
   Genes: NOEMGP_08795 or NOEMGP_22515
   KEGG R01579; MetaNetX MNXR107063

6. (S)-4-Amino-5-oxopentanoate:NADP+ 5-oxidoreductase, EC 1.2.1.41
   NADPH + L-Glutamyl 1-phosphate -> Phosphate + NADP + L-Glutamate1-semialdehyde  (cytosol)
   Genes: NOEMGP_02305